Starch and sucrose metabolism - Bifidobacterium bifidum PRL2010
KEGG pathway bbp00500
Organism: Bifidobacterium bifidum PRL2010 (Prokaryotes > Bacteria > Actinomycetota > Bifidobacterium)
Derived from the reference map by orthology, which does not show that the pathway is active here.
Class: Metabolism > Carbohydrate metabolism

## Trehalose biosynthesis, D-glucose-1P => trehalose (module M00565, partly present)
1) D-Glucose 1-phosphate => ADP-glucose. ATP + D-Glucose 1-phosphate <=> Diphosphate + ADP-glucose (R00948, EC 2.7.7.27). Catalysed by glucose-1-phosphate adenylyltransferase: glgC (BBPR_0818).
2) ADP-glucose => Amylose. Reaction R02421. No gene is listed for this step.
3) Amylose <=> Starch (R02110, EC 2.4.1.18). Catalysed by 1,4-alpha-glucan branching enzyme: glgB (BBPR_0735).
4) Starch => Maltodextrin. Starch + n H2O <=> (n+1) Maltodextrin (R11261, EC 3.2.1.68). Catalysed by isoamylase: glgX (BBPR_0753), glgX2 (BBPR_1565), glgX2 (BBPR_1566).
5) Maltodextrin <=> 1-alpha-D-[(1->4)-alpha-D-Glucosyl](n-1)-alpha-D-glucopyranoside. Reaction R01824. No gene is listed for this step.
6) 1-alpha-D-[(1->4)-alpha-D-Glucosyl](n-1)-alpha-D-glucopyranoside => alpha,alpha-Trehalose. Reaction R11256. No gene is listed for this step.

## Glycogen degradation, glycogen => glucose-6P (module M00855, partly present)
1) Starch => D-Glucose 1-phosphate. Starch + Orthophosphate <=> Amylose + D-Glucose 1-phosphate (R02111, EC 2.4.1.1). Catalysed by glycogen phosphorylase: glgP1 (BBPR_0092); 4-alpha-glucanotransferase: malQ2 (BBPR_1571).
2) D-Glucose 1-phosphate <=> D-Glucose 6-phosphate (R08639, EC 5.4.2.2). Catalysed by phosphoglucomutase: pgm (BBPR_1512).

## Further reactions
D-Glucose 1-phosphate => UDP-glucose. UTP + D-Glucose 1-phosphate <=> Diphosphate + UDP-glucose (R00289, EC 2.7.7.9). Catalysed by UTP--glucose-1-phosphate uridylyltransferase: ugpA (BBPR_0976).
D-Glucose => D-Glucose 6-phosphate. ATP + D-Glucose <=> ADP + D-Glucose 6-phosphate (R00299, EC 2.7.1.2). Catalysed by glucokinase: BBPR_1054, glk (BBPR_1416).
D-Glucose 6-phosphate <=> D-Fructose 6-phosphate (R00771, EC 5.3.1.9). Catalysed by glucose-6-phosphate isomerase: gpi (BBPR_0354).
D-Glucose 1-phosphate + ADP-glucose => alpha-Maltose 1-phosphate. ADP-glucose + D-Glucose 1-phosphate <=> ADP + alpha-Maltose 1-phosphate (R11530, EC 2.4.1.342). Catalysed by alpha-maltose-1-phosphate synthase: BBPR_0846.
alpha-Maltose 1-phosphate => Amylose. alpha-Maltose 1-phosphate + Amylose(n) <=> Orthophosphate + Amylose(n+2) (R09994, EC 2.4.99.16). Catalysed by starch synthase (maltosyl-transferring): BBPR_1658.
Cellobiose => 6-Phospho-beta-D-glucosyl-(1,4)-D-glucose. Protein N(pi)-phospho-L-histidine + Cellobiose <=> Protein histidine + 6-Phospho-beta-D-glucosyl-(1,4)-D-glucose (R11172, EC 2.7.1.205). Catalysed by cellobiose PTS system EIIA component: BBPR_1715; cellobiose PTS system EIIB component: BBPR_1716; cellobiose PTS system EIIC component: BBPR_1717.
6-Phospho-beta-D-glucosyl-(1,4)-D-glucose => D-Glucose 6-phosphate + D-Glucose. 6-Phospho-beta-D-glucosyl-(1,4)-D-glucose + H2O <=> D-Glucose + D-Glucose 6-phosphate (R00839, EC 3.2.1.86). Catalysed by 6-phospho-beta-glucosidase: bgl1 (BBPR_1714).
Starch <=> Dextrin + Maltose (R02112, EC 3.2.1.133). Catalysed by cyclomaltodextrinase / maltogenic alpha-amylase / neopullulanase: BBPR_1121.
Maltose => D-Glucose. Maltose + H2O <=> 2 D-Glucose (R00028, EC 3.2.1.20). Catalysed by alpha-glucosidase: agl2 (BBPR_1390).
Maltose => Maltose 6'-phosphate. Protein N(pi)-phospho-L-histidine + Maltose <=> Protein histidine + Maltose 6'-phosphate (R04111, EC 2.7.1.208). Catalysed by maltose PTS system EIICB or EIICBA component: BBPR_0239.
Maltose => D-Glucose + Amylose. Amylose + n D-Glucose <=> n Maltose (R05196, EC 2.4.1.25). Catalysed by 4-alpha-glucanotransferase: malQ2.
Cyclomaltodextrin => Maltodextrin. Cyclomaltodextrin + H2O <=> Maltodextrin (R03122, EC 3.2.1.54). Catalysed by cyclomaltodextrinase / maltogenic alpha-amylase / neopullulanase: BBPR_1121.
Maltodextrin => Maltose. Maltodextrin + H2O <=> Maltose (R11262, EC 3.2.1.133). Catalysed by cyclomaltodextrinase / maltogenic alpha-amylase / neopullulanase: BBPR_1121.
Sucrose => D-Glucose + D-Fructose. Sucrose + H2O <=> D-Fructose + D-Glucose (R00801, EC 3.2.1.20). Catalysed by alpha-glucosidase: agl2.
D-Fructose => D-Fructose 6-phosphate. ATP + D-Fructose <=> ADP + D-Fructose 6-phosphate (R00760, EC 2.7.1.4). Catalysed by fructokinase: pfkB (BBPR_0562).
